Retinol metabolism in Noviherbaspirillum massiliense JC206
Subsystem of 1095769.4 (emmamglass/ProbioticsAndWomensHealth), a genome-scale metabolic model of Noviherbaspirillum massiliense JC206. It holds 3 reactions and 13 genes.
The model file names no subsystems; reactions are grouped by the subsystem or pathway that their identifiers have in BiGG, VMH, KEGG or MetaCyc, so a group may be only a fragment of its pathway.
Gene identifiers with a prefix, such as rpb:RPB_1148, appear to be sequence matches in KEGG and can belong to other species.

1. Retinol Dehydrogenase (rxn32074_c), EC 1.1.1.1, 1.1.1.105
   Retinol + NAD <-> Retinal + NADH + H+  (cytosol)
   Genes: rpb:RPB_1148 or rpi:Rpic_0535 or bxe:Bxe_B2518 or nok:FAY22_07235 or ggh:GHH_c28510 or dhd:Dhaf_4212 or pact:CA264_20025 or trb:HB776_18375 or xom:XOO1325 or ctm:Cabther_A1652 or bcn:Bcen_4360 or trb:HB776_05105

2. Retinol: Nadp+ Oxidoreductase (rxn33016_c), EC 1.1.1.-, 1.1.1.300
   NADP + Retinol <-> NADPH + H+ + Retinal  (cytosol)
   Genes: aqb:D1818_00370

3. rxn11894 (rxn11894_c), EC 1.1.1.-
   9-cis-Retinol + NADP <-> 9-cis-Retinal + NADPH + H+  (cytosol)
   Genes: aqb:D1818_00370

Genes: rpb:RPB_1148, rpi:Rpic_0535, bxe:Bxe_B2518, nok:FAY22_07235, ggh:GHH_c28510, dhd:Dhaf_4212, pact:CA264_20025, trb:HB776_18375, xom:XOO1325, ctm:Cabther_A1652, bcn:Bcen_4360, trb:HB776_05105, aqb:D1818_00370